One subsystem of iML1515 (jclachance/BOFdat), a genome-scale metabolic model of Escherichia coli str. K-12 substr. MG1655: 10 reactions and 37 genes.

1. acetyl-CoA synthetase, EC 6.2.1.1
   ATP + CoA + Acetate -> Diphosphate + AMP + Acetyl-CoA  (cytosol)
   Genes: acs

2. acetaldehyde dehydrogenase (acetylating), EC 1.2.1.10
   Acetaldehyde + CoA + NAD+ <-> Acetyl-CoA + H+ + NADH  (cytosol)
   Genes: mhpF or adhE

3. phosphotransacetylase, EC 2.3.1.8
   Phosphate + Acetyl-CoA <-> CoA + Acetyl phosphate  (cytosol)
   Genes: pta or eutD

4. acetate kinase, EC 2.7.2.1, 2.7.2.15
   Acetate + ATP <-> Acetyl phosphate + ADP  (cytosol)
   Genes: ackA or purT or tdcD

5. pyruvate synthase
   2 flavodoxin semi oxidized + Pyruvate + CoA <-> 2 Flavodoxin reduced + H+ + Acetyl-CoA + CO2  (cytosol)
   Genes: (ydbK and fldA) or (ydbK and fldB)

6. alcohol dehydrogenase (ethanol), EC 1.1.1.1, 1.1.1.71
   NAD+ + Ethanol <-> Acetaldehyde + NADH + H+  (cytosol)
   Genes: adhE or adhP

7. oxaloacetate decarboxylase, EC 1.1.1.38, 1.1.1.40, 4.1.1.3
   H+ + Oxaloacetate -> Pyruvate + CO2  (cytosol)
   Genes: eda

8. pyruvate formate lyase, EC 2.3.1.54
   Pyruvate + CoA -> Acetyl-CoA + Formate  (cytosol)
   Genes: (pflA and pflB) or (pflA and tdcE) or (pflD and pflC) or ((pflA and pflB) and grcA)

9. Formate-hydrogen lyase
   H+ + Formate -> CO2 + H2  (cytosol)
   Genes: (fdhF and (hyfI and hyfG and hyfE and hyfB and hyfC and hyfF and hyfJ and hyfH and hyfD and hyfA)) or (fdhF and (hycD and hycC and hycB and hycF and hycE and hycG)) Closed in the default model.

10. D-lactate dehydrogenase, EC 1.1.1.28
   D-Lactate + NAD+ <-> Pyruvate + NADH + H+  (cytosol)
   Genes: ldhA

Subsystem: Pyruvate Metabolism